Purine and Pyrimidine Biosynthesis in Escherichia coli (genome 562.60261)
Subsystem of BiGGr 562_60261, a genome-scale metabolic model of Escherichia coli (genome 562.60261). It holds 29 reactions and 25 genes.
The model file names no subsystems; reactions are grouped by the subsystem or pathway that their identifiers have in BiGG, VMH, KEGG or MetaCyc, so a group may be only a fragment of its pathway.

1. dihydroorotase (DHORTS), EC 3.5.2.3
   (S)-dihydroorotate + H2O <=> N-carbamoyl-L-aspartate(2-) + hydron  (cytosol)
   Genes: GGGBLJAH_01630

2. orotidine-5'-phosphate decarboxylase (OMPDC), EC 4.1.1.23
   hydron + orotidine 5'-phosphate(3-) => CO2 + uridine 5'-monophosphate(2-)  (cytosol)
   Genes: GGGBLJAH_01836

3. GMP reductase (GMPR), EC 1.7.1.7
   guanosine 5'-monophosphate(2-) + 2 hydron + NADPH(4-) => IMP(2-) + NADP(3-) + ammonium  (cytosol)
   Genes: GGGBLJAH_00626

4. IMP cyclohydrolase (IMPC), EC 2.1.2.3, 3.5.4.10
   H2O + IMP(2-) <=> 5-formamido-1-(5-phospho-D-ribosyl)imidazole-4-carboxamide(2-)  (cytosol)
   Genes: GGGBLJAH_00124

5. phosphoribosylaminoimidazolecarboxamide formyltransferase (AICART), EC 2.1.2.3
   (6R)-10-formyltetrahydrofolate(2-) + 5-amino-1-(5-phospho-D-ribosyl)imidazole-4-carboxamide(2-) <=> 5-formamido-1-(5-phospho-D-ribosyl)imidazole-4-carboxamide(2-) + (6S)-5,6,7,8-tetrahydrofolate(2-)  (cytosol)
   Genes: GGGBLJAH_00124

6. phosphoribosylglycinamide formyltransferase (GARFT), EC 2.1.2.2
   (6R)-10-formyltetrahydrofolate(2-) + N(1)-(5-phospho-beta-D-ribosyl)glycinamide(1-) <=> N(2)-formyl-N(1)-(5-phospho-beta-D-ribosyl)glycinamide(2-) + hydron + (6S)-5,6,7,8-tetrahydrofolate(2-)  (cytosol)
   Genes: GGGBLJAH_03017

7. phosphoribosylformylglycinamidine synthase (PRFGS), EC 6.3.5.3
   ATP(4-) + N(2)-formyl-N(1)-(5-phospho-beta-D-ribosyl)glycinamide(2-) + L-glutamine + H2O => ADP(3-) + 2-formamido-N(1)-(5-O-phosphonato-beta-D-ribosyl)acetamidine + L-glutamate(1-) + hydron + phosphate  (cytosol)
   Genes: GGGBLJAH_03075

8. phosphoribosylglycinamide synthase (PRAGSr), EC 6.3.4.13
   ATP(4-) + glycine + 5-phospho-beta-D-ribosylaminium(1-) <=> ADP(3-) + N(1)-(5-phospho-beta-D-ribosyl)glycinamide(1-) + hydron + phosphate  (cytosol)
   Genes: GGGBLJAH_00123

9. GAR transformylase-T (GART), EC 2.1.2, 2.1.2.-
   ATP(4-) + formate + N(1)-(5-phospho-beta-D-ribosyl)glycinamide(1-) => ADP(3-) + N(2)-formyl-N(1)-(5-phospho-beta-D-ribosyl)glycinamide(2-) + hydron + phosphate  (cytosol)
   Genes: GGGBLJAH_02410

10. Phosphoribosylaminoimidazole synthase (__Ecoli_panGEMs__PRAIS)
   ATP(4-) + 2-formamido-N(1)-(5-O-phosphonato-beta-D-ribosyl)acetamidine => 5-amino-1-(5-phospho-D-ribosyl)imidazole + ADP(3-) + 2 hydron + phosphate  (cytosol)
   Genes: GGGBLJAH_03016

11. Phosphoribosylaminoimidazole carboxylase (__Ecoli_panGEMs__AIRC2)
   5-amino-1-(5-phospho-D-ribosyl)imidazole + ATP(4-) + hydrogencarbonate => 5-carboxylatoamino-1-(5-O-phosphonato-D-ribosyl)imidazole(3-) + ADP(3-) + hydron + phosphate  (cytosol)
   Genes: GGGBLJAH_01060

12. phosphoribosylaminoimidazole carboxylase (mutase rxn) (AIRC3), EC 5.4.99.18
   5-amino-1-(5-phosphonato-D-ribosyl)imidazole-4-carboxylate <=> 5-carboxylatoamino-1-(5-O-phosphonato-D-ribosyl)imidazole(3-)  (cytosol)
   Genes: GGGBLJAH_01061

13. IMP dehydrogenase (IMPD), EC 1.1.1.205
   H2O + IMP(2-) + NAD(1-) => hydron + NADH(2-) + 5'-xanthylate(2-)  (cytosol)
   Genes: GGGBLJAH_03026

14. GMP synthase (GMPS2), EC 6.3.5.2
   ATP(4-) + L-glutamine + H2O + 5'-xanthylate(2-) => adenosine 5'-monophosphate(2-) + L-glutamate(1-) + guanosine 5'-monophosphate(2-) + 2 hydron + diphosphate(3-)  (cytosol)
   Genes: GGGBLJAH_03025

15. adenylsuccinate lyase (ADSL1r), EC 4.3.2.2
   N(6)-(1,2-dicarboxylatoethyl)-AMP(4-) <=> adenosine 5'-monophosphate(2-) + fumarate(2-)  (cytosol)
   Genes: GGGBLJAH_01698

16. adenylosuccinate lyase (ADSL2r), EC 4.3.2.2
   SAICAR(4-) <=> 5-amino-1-(5-phospho-D-ribosyl)imidazole-4-carboxamide(2-) + fumarate(2-)  (cytosol)
   Genes: GGGBLJAH_01698

17. Fumarate dependent DHORD (DHORDfum), EC 1.3.98.1
   (S)-dihydroorotate + fumarate(2-) => orotate + succinate(2-)  (cytosol)

18. orotate phosphoribosyltransferase (ORPT), EC 2.4.2.10
   orotidine 5'-phosphate(3-) + diphosphate(3-) <=> orotate + 5-O-phosphonato-alpha-D-ribofuranosyl diphosphate(5-)  (cytosol)
   Genes: GGGBLJAH_04234

19. glutamine phosphoribosyldiphosphate amidotransferase (GLUPRT), EC 2.4.2.14
   L-glutamine + H2O + 5-O-phosphonato-alpha-D-ribofuranosyl diphosphate(5-) => L-glutamate(1-) + diphosphate(3-) + 5-phospho-beta-D-ribosylaminium(1-)  (cytosol)
   Genes: GGGBLJAH_02856

20. GMP synthase (GMPS), EC 6.3.5.2
   ATP(4-) + ammonium + 5'-xanthylate(2-) => adenosine 5'-monophosphate(2-) + guanosine 5'-monophosphate(2-) + 2 hydron + diphosphate(3-)  (cytosol)
   Genes: GGGBLJAH_03025

21. adenylosuccinate synthase (ADSS), EC 6.3.4.4
   L-aspartate(1-) + GTP(4-) + IMP(2-) => N(6)-(1,2-dicarboxylatoethyl)-AMP(4-) + GDP(3-) + 2 hydron + phosphate  (cytosol)
   Genes: GGGBLJAH_00307

22. dihydroorotic acid (menaquinone-8) (DHORD5)
   (S)-dihydroorotate + menaquinone-8 => menaquinol-8 + orotate  (cytosol)
   Genes: GGGBLJAH_01529

23. dihydoorotic acid dehydrogenase (quinone8) (DHORD2)
   (S)-dihydroorotate + ubiquinone-8 => orotate + ubiquinol-8  (cytosol)
   Genes: GGGBLJAH_01529

24. CTP synthase (glutamine) (CTPS2), EC 6.3.4.2
   ATP(4-) + L-glutamine + H2O + UTP(4-) => ADP(3-) + CTP(4-) + L-glutamate(1-) + 2 hydron + phosphate  (cytosol)
   Genes: GGGBLJAH_03266

25. aspartate carbamoyltransferase (ASPCT_1), EC 2.1.3.2
   L-aspartate(1-) + carbamoyl phosphate(2-) => N-carbamoyl-L-aspartate(2-) + hydron + phosphate  (cytosol)
   Genes: (GGGBLJAH_00382 and GGGBLJAH_00383) or GGGBLJAH_00383

26. phosphoribosylaminoimidazolesuccinocarboxamide synthase (PRASCSi), EC 6.3.2.6
   5-amino-1-(5-phosphonato-D-ribosyl)imidazole-4-carboxylate + L-aspartate(1-) + ATP(4-) => SAICAR(4-) + ADP(3-) + hydron + phosphate  (cytosol)
   Genes: GGGBLJAH_02993

27. yUMP synthetase (YUMPS)
   D-ribofuranose 5-phosphate(2-) + uracil <=> H2O + pseudouridine 5'-phosphate(2-)  (cytosol)
   Genes: GGGBLJAH_02713

28. pseudouridine kinase (PSURIK)
   ATP(4-) + pseudouridine => ADP(3-) + hydron + pseudouridine 5'-phosphate(2-)  (cytosol)
   Genes: GGGBLJAH_02714

29. Purine Nucleoside Phorphoramidase (PNSPA)
   N(epsilon)-(5'-guanylyl)-N(alpha)-acetyl-L-lysine methyl ester(1-) + H2O => guanosine 5'-monophosphate(2-) + N(alpha)-acetyl-L-lysine methyl ester(1+)  (cytosol)
   Genes: GGGBLJAH_01670

Genes: GGGBLJAH_01630, GGGBLJAH_01836, GGGBLJAH_01529, GGGBLJAH_04234, GGGBLJAH_00124, GGGBLJAH_03026, GGGBLJAH_01061, GGGBLJAH_01698, GGGBLJAH_03266, GGGBLJAH_00307, GGGBLJAH_00382, GGGBLJAH_00383, GGGBLJAH_03025, GGGBLJAH_02410, GGGBLJAH_02856, GGGBLJAH_00626, GGGBLJAH_03017, GGGBLJAH_00123, GGGBLJAH_03075, GGGBLJAH_01060, GGGBLJAH_02993, GGGBLJAH_03016, GGGBLJAH_02713, GGGBLJAH_02714, GGGBLJAH_01670